One subsystem of Path2Models BMID000000142638, a genome-scale metabolic model of Mycobacterium tuberculosis (strain CCDC5079): 41 reactions and 41 genes.
The model assigns no subsystems; reactions are grouped by the KEGG pathway of their KEGG reaction, so a group may be only a fragment of its pathway. Arrows are two-way because the pipeline did not curate directions.

- UDP + ADP <=> ATP + UMP(2-) in the intracellular. ATP:UMP phosphotransferase (EC 2.7.4.14, 2.7.4.22, 2.7.4.25, 2.7.4.4), encoded by CCDC5079_2642 or CCDC5079_1588.
- uracil + 5-phosphoribosyl diphosphate <=> diphosphate(3-) + UMP(2-) in the intracellular. UMP:diphosphate phospho-alpha-D-ribosyltransferase (EC 2.4.2.9), encoded by CCDC5079_1278 or CCDC5079_3057.
- orotate + 5-phosphoribosyl diphosphate <=> diphosphate(3-) + orotidine 5'-phosphate(3-) in the intracellular. Orotidine-5'-phosphate:diphosphate phospho-alpha-D-ribosyl-transferase (EC 2.4.2.10), encoded by CCDC5079_0357.
- H(+) + orotidine 5'-phosphate(3-) <=> CO(2) + UMP(2-) in the intracellular. orotidine-5'-phosphate carboxy-lyase (UMP-forming) (EC 4.1.1.23), encoded by CCDC5079_1285.
- H(+) + diphosphate(3-) + UMP(2-) <=> UTP (3-) + H2O in the intracellular. Uridine triphosphate pyrophosphohydrolase (EC 3.1.3.31, 3.1.4.1, 3.6.1.19, 3.6.1.23, 3.6.1.8, 3.6.1.9), encoded by CCDC5079_0944 or CCDC5079_1242.
- diphosphate(3-) + A 3'-phosphopolynucleotide <=> UTP (3-) + A 3'-phosphopolynucleotide in the intracellular. UTP:RNA uridylyltransferase (EC 2.7.7.48, 2.7.7.52, 2.7.7.6), encoded by CCDC5079_0619 or CCDC5079_0620 or CCDC5079_1290.
- UDP + A 3'-phosphopolynucleotide <=> A 3'-phosphopolynucleotide + phosphate in the intracellular. polyribonucleotide:phosphate uridylyltransferase (EC 2.7.7.8), encoded by CCDC5079_2553.
- A 3'-phosphopolynucleotide + CTP(3-) <=> diphosphate(3-) + A 3'-phosphopolynucleotide in the intracellular. CTP:RNA cytidylyltransferase (DNA-directed) (EC 2.7.7.48, 2.7.7.6), encoded by CCDC5079_0619 or CCDC5079_0620 or CCDC5079_1290.
- CDP + A 3'-phosphopolynucleotide <=> A 3'-phosphopolynucleotide + phosphate in the intracellular. polyribonucleotide:phosphate cytidylyltransferase (EC 2.7.7.8), encoded by CCDC5079_2553.
- diphosphate(3-) + DNA <=> dCTP(3-) + DNA in the intracellular. Deoxycytidine triphosphate:DNA deoxynucleotidyltransferase (DNA-directed) (EC 2.7.7.7), encoded by CCDC5079_0003 or CCDC5079_1442 or CCDC5079_1505 or CCDC5079_2027 or CCDC5079_2230 or CCDC5079_3377 or CCDC5079_3443 or CCDC5079_3453.
- H(+) + ATP + dCDP <=> dCTP(3-) + ADP in the intracellular. ATP:dCDP phosphotransferase (EC 2.7.4.6), encoded by CCDC5079_2258.
- H(+) + H2O + dCTP(3-) <=> NH4(+) + dUTP(3-) in the intracellular. dCTP aminohydrolase (EC 3.5.4.13, 3.5.4.14), encoded by CCDC5079_0299.
- H2O + dUTP(3-) <=> H(+) + diphosphate(3-) + dUMP in the intracellular. dUTP nucleotidohydrolase (EC 3.6.1.19, 3.6.1.23), encoded by CCDC5079_2480 or CCDC5079_0944 or CCDC5079_1242.
- H(+) + (6R)-5,10-methylenetetrahydrofolate + dUMP + NADPH <=> dTMP + NADP(+) + (6S)-5,6,7,8-tetrahydrofolate in the intracellular. 5,10-methylenetetrahydrofolate,NADPH:dUMP C-methyltransferase (EC 2.1.1.148), encoded by CCDC5079_2528.
- (6R)-5,10-methylenetetrahydrofolate + dUMP <=> dTMP + dihydrofolate(2-) in the intracellular. 5,10-Methylenetetrahydrofolate:dUMP C-methyltransferase (EC 2.1.1.45), encoded by CCDC5079_2535.
- dTDP + ADP <=> dTMP + ATP in the intracellular. ATP:dTMP phosphotransferase (EC 2.7.4.12, 2.7.4.9), encoded by CCDC5079_2997.
- H(+) + thioredoxin disulfide + NADPH <=> thioredoxin + NADP(+) in the intracellular. NADPH:oxidized-thioredoxin oxidoreductase (EC 1.6.4.5, 1.8.1.9), encoded by CCDC5079_3640.
- thioredoxin + UDP <=> thioredoxin disulfide + H2O + dUDP in the intracellular. 2'-Deoxyuridine 5'-diphosphate:oxidized-thioredoxin 2'-oxidoreductase (EC 1.17.4.1), encoded by CCDC5079_0218 or CCDC5079_0535 or CCDC5079_1830 or CCDC5079_2805 or CCDC5079_2808.
- H(+) + ATP + dUDP <=> dUTP(3-) + ADP in the intracellular. ATP:dUDP phosphotransferase (EC 2.7.4.6), encoded by CCDC5079_2258.
- dUDP + ADP <=> dUMP + ATP in the intracellular. ATP:dUMP phosphotransferase (EC 2.7.4.14, 2.7.4.22, 2.7.4.25, 2.7.4.4, 2.7.4.9, 2.7.4.-), encoded by CCDC5079_2997.
- thioredoxin + CDP <=> thioredoxin disulfide + H2O + dCDP in the intracellular. 2'-Deoxycytidine diphosphate:oxidized-thioredoxin 2'-oxidoreductase (EC 1.17.4.1), encoded by CCDC5079_0218 or CCDC5079_0535 or CCDC5079_1830 or CCDC5079_2805 or CCDC5079_2808.
- dCDP + ADP <=> dCMP(2-) + ATP in the intracellular. ATP:dCMP phosphotransferase (EC 2.7.4.14, 2.7.4.25, 2.7.4.-), encoded by CCDC5079_1588.
- H2O + dCDP <=> H(+) + dCMP(2-) + phosphate in the intracellular. dCDP nucleotidohydrolase (EC 3.6.1.12, 3.6.1.15, 3.6.1.19, 3.6.1.6, 3.6.1.9), encoded by CCDC5079_1588.
- diphosphate(3-) + DNA <=> dTTP(3-) + DNA in the intracellular. deoxythymidine triphosphate:DNA deoxynucleotidyltransferase (DNA-directed) (EC 2.7.7.7), encoded by CCDC5079_0003 or CCDC5079_1442 or CCDC5079_1505 or CCDC5079_2027 or CCDC5079_2230 or CCDC5079_3377 or CCDC5079_3443 or CCDC5079_3453.
- H(+) + dTDP + ATP <=> dTTP(3-) + ADP in the intracellular. ATP:dTDP phosphotransferase (EC 2.7.4.6), encoded by CCDC5079_2258.
- H(+) + H2O + CTP(3-) <=> UTP (3-) + NH4(+) in the intracellular. CTP aminohydrolase (EC 3.5.4.13), encoded by CCDC5079_0299.
- 2 H(+) + CTP(3-) + ADP + phosphate <=> UTP (3-) + NH4(+) + ATP in the intracellular. UTP:ammonia ligase (ADP-forming) (EC 6.3.4.2), encoded by CCDC5079_1574.
- H(+) + H2O + cytidine <=> NH4(+) + uridine in the intracellular. Cytidine aminohydrolase (EC 3.5.4.5), encoded by CCDC5079_3064.
- H(+) + H2O + 2'-deoxycytidine <=> NH4(+) + 2'-deoxyuridine in the intracellular. Deoxycytidine aminohydrolase (EC 3.5.4.14, 3.5.4.5), encoded by CCDC5079_3064.
- 2'-deoxyuridine + phosphate <=> uracil + 2-deoxy-alpha-D-ribose 1-phosphate(2-) in the intracellular. deoxyuridine:orthophosphate 2-deoxy-D-ribosyltransferase (EC 2.4.2.1, 2.4.2.2, 2.4.2.23, 2.4.2.4), encoded by CCDC5079_3055 or CCDC5079_3063.
- thymidine + phosphate <=> thymine + 2-deoxy-alpha-D-ribose 1-phosphate(2-) in the intracellular. thymidine:phosphate deoxy-alpha-D-ribosyltransferase (EC 2.4.2.2, 2.4.2.4), encoded by CCDC5079_3063.
- H(+) + UDP + ATP <=> UTP (3-) + ADP in the intracellular. ATP:UDP phosphotransferase (EC 2.7.4.6), encoded by CCDC5079_2258.
- 2 H(+) + CTP(3-) + ADP + L-glutamate + phosphate <=> UTP (3-) + H2O + ATP + L-glutamine zwitterion in the intracellular. UTP:L-glutamine amido-ligase (ADP-forming) (EC 6.3.4.2), encoded by CCDC5079_1574.
- H2O + 2 ATP + L-glutamine zwitterion + bicarbonate <=> 2 H(+) + carbamoyl phosphate(2-) + 2 ADP + L-glutamate + phosphate in the intracellular. hydrogen-carbonate:L-glutamine amido-ligase (ADP-forming, carbamate-phosphorylating) (EC 6.3.5.5), encoded by CCDC5079_1282 or CCDC5079_1283.
- H(+) + N-carbamoyl-L-aspartate(2-) + phosphate <=> carbamoyl phosphate(2-) + L-aspartate(1-) in the intracellular. carbamoyl-phosphate:L-aspartate carbamoyltransferase (EC 2.1.3.2), encoded by CCDC5079_1279.
- orotate + succinate(2-) <=> (S)-dihydroorotate + fumarate(2-) in the intracellular. (S)-dihydroorotate:fumarate oxidoreductase (EC 1.3.98.1), encoded by CCDC5079_1977.
- H2O + (S)-dihydroorotate <=> H(+) + N-carbamoyl-L-aspartate(2-) in the intracellular. (S)-dihydroorotate amidohydrolase (EC 3.5.2.3), encoded by CCDC5079_1280.
- orotate + a quinol <=> a quinone + (S)-dihydroorotate in the intracellular. (S)-dihydroorotate:quinone oxidoreductase (EC 1.3.5.2), encoded by CCDC5079_1977.
- H(+) + NADH(2-) + orotate <=> (S)-dihydroorotate + NAD(+) in the intracellular. (S)-dihydroorotate:NAD+ oxidoreductase (EC 1.3.1.14, 1.3.3.2, 1.3.99.11), encoded by CCDC5079_1977.
- H(+) + CDP + ATP <=> CTP(3-) + ADP in the intracellular. ATP:CDP phosphotransferase (EC 2.7.4.3, 2.7.4.6), encoded by CCDC5079_2258.
- CDP + ADP <=> ATP + CMP in the intracellular. ATP:CMP phosphotransferase (EC 2.7.4.14, 2.7.4.25, 2.7.4.3), encoded by CCDC5079_1588.

Subsystem: Pyrimidine metabolism